test (bgruening/galaxytools): Methionine Metabolism
Organism: an organism or community that the file does not name
3 reactions.
The model file names no subsystems; reactions are grouped by the subsystem or pathway that their identifiers have in BiGG, VMH, KEGG or MetaCyc, so a group may be only a fragment of its pathway.

1. Methionine synthase (METS), EC 2.1.1.13
   5-Methyltetrahydrofolate + L-Homocysteine -> H+ + L-Methionine + 5,6,7,8-Tetrahydrofolate  (cytosol)
   Rhea 11172, 11173; KEGG R00946; MetaNetX MNXR101481

2. Methionine adenosyltransferase (METAT), EC 2.5.1.6
   ATP + H2O + L-Methionine -> S-Adenosyl-L-methionine + Phosphate + Diphosphate  (cytosol)
   Rhea 21080, 21081; KEGG R00177; MetaNetX MNXR101407

3. MS_1
   L-Homocysteine + 5 Methyltetrahydropteroyltri L glutamate C25H36N8O12 <-> Tetrahydropteroyltri L glutamate C24H34N8O12 + L-Methionine  (cytosol)